Fatty Acid Degradation in Burkholderia gladioli
Subsystem of Burkholderia.gladioli_16_model (LanCong07/maize), a genome-scale metabolic model of Burkholderia gladioli. It holds 4 reactions and 1 gene.
The model file names no subsystems; reactions are grouped by the subsystem or pathway that their identifiers have in BiGG, VMH, KEGG or MetaCyc, so a group may be only a fragment of its pathway.

1. Acyl-CoA dehydrogenase (butanoyl-CoA) (ACOAD1), EC 1.3.1.44, 1.3.1.9, 1.3.99.2
   Crotonoyl-CoA + H+ + NADH => Butanoyl-CoA + NAD+  (cytosol)
   Genes: bin1_fa_65
   KEGG R01171; MetaNetX MNXR95305

2. Acyl-CoA dehydrogenase (hexanoyl-CoA) (ACOAD2), EC 1.3.1.44
   H+ + Trans-Hex-2-enoyl-CoA + NADH <=> Hexanoyl-CoA (n-C6:0CoA) + NAD+  (cytosol)
   Genes: bin1_fa_65
   MetaNetX MNXR95308

3. Acyl-CoA dehydrogenase (octanoyl-CoA) (ACOAD3), EC 1.3.99.3
   NAD+ + Octanoyl-CoA (n-C8:0CoA) <=> H+ + NADH + Trans-Oct-2-enoyl-CoA  (cytosol)
   Genes: bin1_fa_65
   MetaNetX MNXR95310

4. Acyl-CoA dehydrogenase (tetradecanoyl-CoA) (ACOAD6), EC 1.3.99.3
   NAD+ + Tetradecanoyl-CoA (n-C14:0CoA) <=> H+ + NADH + Trans-Tetradec-2-enoyl-CoA  (cytosol)
   Genes: bin1_fa_65
   MetaNetX MNXR95315